One subsystem of Shewanella_sp_A9_bc55_testmultiplegenomes (TheMEMOLab/SalmonMicrobialGenomeAtlas_SMGA), a genome-scale metabolic model of an organism or community that the file does not name: 14 reactions and 10 genes.
The model file names no subsystems; reactions are grouped by the subsystem or pathway that their identifiers have in BiGG, VMH, KEGG or MetaCyc, so a group may be only a fragment of its pathway.

1. butanoyl CoA acetyl CoA C butanoyltransferase, EC 2.3.1.16, 2.3.1.9
   Acetyl-CoA + Butanoyl-CoA ⇌ CoA + 3-Oxohexanoyl-CoA  (cytosol)
   Genes: (Shewanella_sp._A9_bc55__testmultiplegenomes.RAST.CDS.3107 or Shewanella_sp._A9_bc55__testmultiplegenomes.RAST.CDS.1115) or Shewanella_sp._A9_bc55__testmultiplegenomes.RAST.CDS.1360

2. S hydroxyhexanoyl CoA NAD plus oxidoreductase, EC 1.1.1.211, 1.1.1.35
   NAD+ + (S)-3-Hydroxyhexanoyl-CoA ⇌ H+ + NADH + 3-Oxohexanoyl-CoA  (cytosol)
   Genes: Shewanella_sp._A9_bc55__testmultiplegenomes.RAST.CDS.1113 or Shewanella_sp._A9_bc55__testmultiplegenomes.RAST.CDS.3108 or Shewanella_sp._A9_bc55__testmultiplegenomes.RAST.CDS.1114

3. Palmitoyl CoA hydrolase, EC 3.1.2.2, 3.1.2.22
   H2O + Palmitoyl-CoA (n-C16:0CoA) → H+ + CoA + Hexadecanoate (n-C16:0)  (cytosol)
   Genes: Shewanella_sp._A9_bc55__testmultiplegenomes.RAST.CDS.1372

4. Octanoyl CoA acetyl CoA C acyltransferase, EC 2.3.1.16
   Acetyl-CoA + Octanoyl-CoA (n-C8:0CoA) ⇌ CoA + 3-Oxodecanoyl-CoA  (cytosol)
   Genes: (Shewanella_sp._A9_bc55__testmultiplegenomes.RAST.CDS.1115 or Shewanella_sp._A9_bc55__testmultiplegenomes.RAST.CDS.3107) or (Shewanella_sp._A9_bc55__testmultiplegenomes.RAST.CDS.3107 or Shewanella_sp._A9_bc55__testmultiplegenomes.RAST.CDS.1115) or Shewanella_sp._A9_bc55__testmultiplegenomes.RAST.CDS.1360

5. myristoyl CoA acetylCoA C myristoyltransferase, EC 2.3.1.155, 2.3.1.16
   Acetyl-CoA + Tetradecanoyl-CoA (n-C14:0CoA) ⇌ CoA + 3-Oxohexadecanoyl-CoA  (cytosol)
   Genes: (Shewanella_sp._A9_bc55__testmultiplegenomes.RAST.CDS.1115 or Shewanella_sp._A9_bc55__testmultiplegenomes.RAST.CDS.3107) or Shewanella_sp._A9_bc55__testmultiplegenomes.RAST.CDS.1360

6. S 3 Hydroxydodecanoyl CoA hydro lyase, EC 4.2.1.17, 4.2.1.74
   (S)-3-Hydroxydodecanoyl-CoA ⇌ H2O + Trans-Dodec-2-enoyl-CoA  (cytosol)
   Genes: (Shewanella_sp._A9_bc55__testmultiplegenomes.RAST.CDS.2068 or Shewanella_sp._A9_bc55__testmultiplegenomes.RAST.CDS.1113 or Shewanella_sp._A9_bc55__testmultiplegenomes.RAST.CDS.3108 or Shewanella_sp._A9_bc55__testmultiplegenomes.RAST.CDS.1114 or Shewanella_sp._A9_bc55__testmultiplegenomes.RAST.CDS.2303) or Shewanella_sp._A9_bc55__testmultiplegenomes.RAST.CDS.1357

7. S 3 Hydroxyhexadecanoyl CoA hydro lyase, EC 4.2.1.17, 4.2.1.74
   (S)-3-Hydroxyhexadecanoyl-CoA ⇌ H2O + Trans-Hexadec-2-enoyl-CoA  (cytosol)
   Genes: (Shewanella_sp._A9_bc55__testmultiplegenomes.RAST.CDS.3108 or Shewanella_sp._A9_bc55__testmultiplegenomes.RAST.CDS.2303 or Shewanella_sp._A9_bc55__testmultiplegenomes.RAST.CDS.1114 or Shewanella_sp._A9_bc55__testmultiplegenomes.RAST.CDS.2068 or Shewanella_sp._A9_bc55__testmultiplegenomes.RAST.CDS.1113) or Shewanella_sp._A9_bc55__testmultiplegenomes.RAST.CDS.1357

8. S 3 Hydroxytetradecanoyl CoA hydro lyase, EC 4.2.1.17, 4.2.1.74
   (S)-3-Hydroxytetradecanoyl-CoA ⇌ H2O + Trans-Tetradec-2-enoyl-CoA  (cytosol)
   Genes: (Shewanella_sp._A9_bc55__testmultiplegenomes.RAST.CDS.1114 or Shewanella_sp._A9_bc55__testmultiplegenomes.RAST.CDS.2303 or Shewanella_sp._A9_bc55__testmultiplegenomes.RAST.CDS.3108 or Shewanella_sp._A9_bc55__testmultiplegenomes.RAST.CDS.1113 or Shewanella_sp._A9_bc55__testmultiplegenomes.RAST.CDS.2068) or Shewanella_sp._A9_bc55__testmultiplegenomes.RAST.CDS.1357

9. Decanoyl CoA acetyl CoA C acyltransferase, EC 2.3.1.16
   Acetyl-CoA + Decanoyl-CoA (n-C10:0CoA) ⇌ CoA + 3-Oxododecanoyl-CoA  (cytosol)
   Genes: (Shewanella_sp._A9_bc55__testmultiplegenomes.RAST.CDS.1115 or Shewanella_sp._A9_bc55__testmultiplegenomes.RAST.CDS.3107) or (Shewanella_sp._A9_bc55__testmultiplegenomes.RAST.CDS.3107 or Shewanella_sp._A9_bc55__testmultiplegenomes.RAST.CDS.1115) or Shewanella_sp._A9_bc55__testmultiplegenomes.RAST.CDS.1360

10. S Hydroxydecanoyl CoA hydro lyase, EC 4.2.1.17, 4.2.1.74
   (S)-3-Hydroxydecanoyl-CoA ⇌ H2O + Trans-Dec-2-enoyl-CoA  (cytosol)
   Genes: (Shewanella_sp._A9_bc55__testmultiplegenomes.RAST.CDS.1113 or Shewanella_sp._A9_bc55__testmultiplegenomes.RAST.CDS.2068 or Shewanella_sp._A9_bc55__testmultiplegenomes.RAST.CDS.1114 or Shewanella_sp._A9_bc55__testmultiplegenomes.RAST.CDS.2303 or Shewanella_sp._A9_bc55__testmultiplegenomes.RAST.CDS.3108) or Shewanella_sp._A9_bc55__testmultiplegenomes.RAST.CDS.1357

11. S Hydroxyoctanoyl CoA hydro lyase, EC 4.2.1.17, 4.2.1.74
   (S)-3-Hydroxyoctanoyl-CoA ⇌ H2O + Trans-Oct-2-enoyl-CoA  (cytosol)
   Genes: (Shewanella_sp._A9_bc55__testmultiplegenomes.RAST.CDS.2068 or Shewanella_sp._A9_bc55__testmultiplegenomes.RAST.CDS.1113 or Shewanella_sp._A9_bc55__testmultiplegenomes.RAST.CDS.3108 or Shewanella_sp._A9_bc55__testmultiplegenomes.RAST.CDS.2303 or Shewanella_sp._A9_bc55__testmultiplegenomes.RAST.CDS.1114) or Shewanella_sp._A9_bc55__testmultiplegenomes.RAST.CDS.1357

12. Hexanoyl CoA acetyl CoA C acyltransferase, EC 2.3.1.16
   Acetyl-CoA + Hexanoyl-CoA (n-C6:0CoA) ⇌ CoA + 3-Oxooctanoyl-CoA  (cytosol)
   Genes: (Shewanella_sp._A9_bc55__testmultiplegenomes.RAST.CDS.3107 or Shewanella_sp._A9_bc55__testmultiplegenomes.RAST.CDS.1115) or Shewanella_sp._A9_bc55__testmultiplegenomes.RAST.CDS.1360

13. S Hydroxyhexanoyl CoA hydro lyase, EC 4.2.1.-, 4.2.1.17, 4.2.1.74
   (S)-3-Hydroxyhexanoyl-CoA ⇌ H2O + Trans-Hex-2-enoyl-CoA  (cytosol)
   Genes: Shewanella_sp._A9_bc55__testmultiplegenomes.RAST.CDS.1357 or (Shewanella_sp._A9_bc55__testmultiplegenomes.RAST.CDS.1113 or Shewanella_sp._A9_bc55__testmultiplegenomes.RAST.CDS.2068 or Shewanella_sp._A9_bc55__testmultiplegenomes.RAST.CDS.1114 or Shewanella_sp._A9_bc55__testmultiplegenomes.RAST.CDS.2303 or Shewanella_sp._A9_bc55__testmultiplegenomes.RAST.CDS.3108)

14. Lauroyl CoA acetyl CoA C acyltransferase, EC 2.3.1.16
   Acetyl-CoA + Dodecanoyl-CoA (n-C12:0CoA) ⇌ CoA + 3-Oxotetradecanoyl-CoA  (cytosol)
   Genes: (Shewanella_sp._A9_bc55__testmultiplegenomes.RAST.CDS.1115 or Shewanella_sp._A9_bc55__testmultiplegenomes.RAST.CDS.3107) or (Shewanella_sp._A9_bc55__testmultiplegenomes.RAST.CDS.3107 or Shewanella_sp._A9_bc55__testmultiplegenomes.RAST.CDS.1115) or Shewanella_sp._A9_bc55__testmultiplegenomes.RAST.CDS.1360

Subsystem: Fatty acid elongation